# Nitrogen metabolism - Pedobacter sp. WC2423
KEGG pathway pedo00910
Organism: Pedobacter sp. WC2423 (Prokaryotes > Bacteria > Bacteroidota > Pedobacter)
The steps and any description are KEGG's general ones. This genome's genes are matched to them by orthology.
Only part of this genome's gene assignments is listed here.
Class: Metabolism > Energy metabolism

[Reactions]
Ammonia => L-Glutamine. ATP + L-Glutamate + Ammonia <=> ADP + Orthophosphate + L-Glutamine (R00253, EC 6.3.1.2). Catalysed by glutamine synthetase: AB3G38_10685.
L-Glutamate <=> Ammonia. L-Glutamate + NADP+ + H2O <=> 2-Oxoglutarate + Ammonia + NADPH + H+ (R00248, EC 1.4.1.13). Catalysed by glutamate synthase (NADPH) large chain: gltB (AB3G38_04975).
L-Glutamine => L-Glutamate. 2 L-Glutamate + NADP+ <=> L-Glutamine + 2-Oxoglutarate + NADPH + H+ (R00114, EC 1.4.1.13). Catalysed by glutamate synthase (NADPH) large chain: gltB.
